Beta-alanine metabolism in Salmonella enterica subsp enterica serovar Newport str CVM 35199
Subsystem of AGORA2 Salmonella enterica subsp enterica serovar Newport str CVM 35199, a genome-scale metabolic model of Salmonella enterica subsp enterica serovar Newport str CVM 35199, version 2.01. It holds 9 reactions and 17 genes.

1. 1, 3-Diaminopropane:Oxygen Oxidoreductase (Deaminating)
   trimethylenediaminium + Water + O2 => beta-Aminopropion aldehyde + Hydrogen peroxide + Ammonium  (cytosol)
   Genes: WP_001094307.1

2. Beta-Aminopropion Aldehyde:NAD+ Oxidoreductase
   beta-Aminopropion aldehyde + Water + Nicotinamide adenine dinucleotide => beta-alanine + 2 proton + Nicotinamide adenine dinucleotide - reduced  (cytosol)
   Genes: WP_001097672.1 or WP_000153505.1 or SEEN199_RS33100 or WP_000183985.1

3. beta-Alanyl-N(pai)-methyl-L-histidine hydrolase
   Anserine + Water <=> 3-Methylhistidine + beta-alanine  (cytosol)
   Genes: WP_000444529.1

4. N-(D-1-carboxyethyl)-beta-alanine:NAD+ oxidoreductase(beta-alanine-forming)
   beta-Alanopine + Water + Nicotinamide adenine dinucleotide <=> beta-alanine + proton + Nicotinamide adenine dinucleotide - reduced + Pyruvate  (cytosol)
   Genes: SEEN199_RS44345 or WP_000624385.1

5. N-Acetyl-beta-alanine amidohydrolase
   Water + N-Acetyl-beta-alanine <=> Acetate + beta-alanine  (cytosol)
   Genes: SEEN199_RS25540 or WP_000271186.1

6. Aminobutyraldehyde Dehydrogenase, EC 1.2.1.-, 1.2.1.19, 1.2.1.3
   4-Aminobutanal + Water + Nicotinamide adenine dinucleotide => 4-Aminobutanoate + 2 proton + Nicotinamide adenine dinucleotide - reduced  (cytosol)
   Genes: (SEEN199_RS33100 or WP_000183985.1 or WP_001097672.1 or WP_000153505.1) or SEEN199_RS38010 or (WP_000799940.1 or WP_001289138.1 or SEEN199_RS42335)

7. 4-Aminobutyraldehyde:nad[c]+ oxidoreductase, EC 1.2.1.3
   4-Aminobutanal + Water + Nicotinamide adenine dinucleotide phosphate <=> 4-Aminobutanoate + 2 proton + Nicotinamide adenine dinucleotide phosphate - reduced  (cytosol)
   Genes: WP_000183985.1 or SEEN199_RS33100 or WP_001097672.1 or WP_000153505.1

8. Aspartate 1-Decarboxylase, EC 4.1.1.11, 4.1.1.15
   L-aspartate + proton => beta-alanine + Carbon dioxide  (cytosol)
   Genes: 789643.3.4413.peg

9. beta-Alanyl-CoA cmmonia-lyase
   beta-Alanyl-CoA <=> proton + Ammonium + acryloyl-CoA(4-)  (cytosol)
   Genes: SEEN199_RS25480 or WP_001230047.1

Genes: WP_001094307.1, SEEN199_RS33100, WP_000183985.1, WP_001097672.1, WP_000153505.1, SEEN199_RS38010, WP_000799940.1, WP_001289138.1, SEEN199_RS42335, 789643.3.4413.peg, SEEN199_RS25480, WP_001230047.1, WP_000444529.1, SEEN199_RS44345, WP_000624385.1, SEEN199_RS25540, WP_000271186.1